adenosylcobinamide-GDP biosynthesis from cobyrinate a,c-diamide in an organism or community that the file does not name
Subsystem of GCA_900447045.1 (dienerlab/2026_strain_course), a genome-scale metabolic model of an organism or community that the file does not name. It holds 3 reactions and 2 genes.

1. adenosylcobyric acid synthase (glutamine-hydrolysing), EC 6.3.5.10
   4 H2O + 4 ATP + 4 L-Glutamine + Adenosyl cobyrinate diamide => 4 Phosphate + 4 H+ + 4 ADP + 4 L-Glutamate + Adenosylcobyric acid  (cytosol)
   Genes: UAWH01000005_1_770

2. adenosylcobyric acid:(R)-1-aminopropan-2-yl phosphate ligase, EC 6.3.1.10
   ATP + Adenosylcobyric acid + (R)-1-Aminopropan-2-yl phosphate => Phosphate + H+ + ADP + Adenosyl cobinamide phosphate  (cytosol)
   Genes: UAWH01000005_1_763
   KEGG R06529; MetaNetX MNXR95439

3. adenosylcobyric acid:(R)-1-aminopropan-2-ol ligase (ADP-forming), EC 6.3.1.10
   ATP + Adenosylcobyric acid + 1-Aminopropan-2-ol => Phosphate + H+ + ADP + Adenosyl cobinamide  (cytosol)
   Genes: UAWH01000005_1_763
   KEGG R07302; MetaNetX MNXR95438